Cardiolipin Biosynthesis CL(18:1(11Z)/22:5(4Z,7Z,10Z,13Z,16Z)/20:4(5Z,8Z,11Z,14Z)/18:1(9Z)) (SMP0070672, PW071688)

Organism: Mus musculus
Category: Metabolic

Description:
Cardiolipin (CL) is an important component of the inner mitochondrial membrane where it constitutes about 20% of the total lipid composition. It is essential for the optimal function of numerous enzymes that are involved in mitochondrial energy metabolism (Wikipedia). Cardiolipin biosynthesis occurs mainly in the mitochondria, but there also exists an alternative synthesis route for CDP-diacylglycerol that takes place in the endoplasmic reticulum. This second route may supplement this pathway. All membrane-localized enzymes are coloured dark green in the image. First, dihydroxyacetone phosphate (or glycerone phosphate) from glycolysis is used by the cytosolic enzyme glycerol-3-phosphate dehydrogenase [NAD(+)] to synthesize sn-glycerol 3-phosphate. Second, the mitochondrial outer membrane enzyme glycerol-3-phosphate acyltransferase esterifies an acyl-group to the sn-1 position of sn-glycerol 3-phosphate to form 1-acyl-sn-glycerol 3-phosphate (lysophosphatidic acid or LPA). Third, the enzyme 1-acyl-sn-glycerol-3-phosphate acyltransferase converts LPA into phosphatidic acid (PA or 1,2-diacyl-sn-glycerol 3-phosphate) by esterifying an acyl-group to the sn-2 position of the glycerol backbone. PA is then transferred to the inner mitochondrial membrane to continue cardiolipin synthesis. Fourth, magnesium-dependent phosphatidate cytidylyltransferase catalyzes the conversion of PA into CDP-diacylglycerol. Fifth, CDP-diacylglycerol--glycerol-3-phosphate 3-phosphatidyltransferase synthesizes phosphatidylglycerophosphate (PGP). Sixth, phosphatidylglycerophosphatase and protein-tyrosine phosphatase dephosphorylates PGP to form phosphatidylglycerol (PG). Last, cardiolipin synthase catalyzes the synthesis of cardiolipin by transferring a phosphatidyl group from a second CDP-diacylglycerol to PG. It requires a divalent metal cation cofactor.

Proteins:
Glycerol-3-phosphate acyltransferase 1, mitochondrial (Gpam, Q61586); Phosphatidylglycerophosphatase and protein-tyrosine phosphatase 1 (Ptpmt1, Q66GT5); CDP-diacylglycerol--glycerol-3-phosphate 3-phosphatidyltransferase, mitochondrial (Pgs1, Q8BHF7); Phosphatidate cytidylyltransferase 2 (Cds2, Q99L43); 1-acyl-sn-glycerol-3-phosphate acyltransferase epsilon (Agpat5, Q9D1E8); Cardiolipin synthase (CMP-forming) (Crls1, Q80ZM8); Glycerol-3-phosphate dehydrogenase [NAD(+)], cytoplasmic (Gpd1, P13707)

Metabolites:
CDP-DG(18:1(11Z)/22:5(4Z,7Z,10Z,13Z,16Z)); CDP-DG(20:4(5Z,8Z,11Z,14Z)/18:1(9Z)); CL(18:1(11Z)/22:5(4Z,7Z,10Z,13Z,16Z)/20:4(5Z,8Z,11Z,14Z)/18:1(9Z)); Coenzyme A; Cytidine monophosphate; Cytidine triphosphate; Dihydroxyacetone phosphate; Glycerol 3-phosphate; Hydrogen Ion; LPA(18:1(11Z)/0:0); NAD; NADH; Osbondoyl-CoA; PA(18:1(11Z)/22:5(4Z,7Z,10Z,13Z,16Z)); PG(18:1(11Z)/22:5(4Z,7Z,10Z,13Z,16Z)); PGP(18:1(11Z)/22:5(4Z,7Z,10Z,13Z,16Z)); Phosphate; Pyrophosphate; Water; cis-Vaccenoyl-CoA

Reactions:
1. NADH + Dihydroxyacetone phosphate + Hydrogen Ion => NAD + Glycerol 3-phosphate; catalysed by Glycerol-3-phosphate dehydrogenase [NAD(+)], cytoplasmic (Gpd1)
2. Glycerol 3-phosphate + cis-Vaccenoyl-CoA => Coenzyme A + LPA(18:1(11Z)/0:0); catalysed by Glycerol-3-phosphate acyltransferase 1, mitochondrial (Gpam)
3. Osbondoyl-CoA + LPA(18:1(11Z)/0:0) => Coenzyme A + PA(18:1(11Z)/22:5(4Z,7Z,10Z,13Z,16Z)); catalysed by 1-acyl-sn-glycerol-3-phosphate acyltransferase epsilon (Agpat5)
4. Transport: PA(18:1(11Z)/22:5(4Z,7Z,10Z,13Z,16Z)) [Mitochondrial Outer Membrane] => PA(18:1(11Z)/22:5(4Z,7Z,10Z,13Z,16Z)) [Mitochondrial Inner Membrane]
5. Cytidine triphosphate + PA(18:1(11Z)/22:5(4Z,7Z,10Z,13Z,16Z)) => CDP-DG(18:1(11Z)/22:5(4Z,7Z,10Z,13Z,16Z)) + Pyrophosphate; catalysed by Phosphatidate cytidylyltransferase 2 (Cds2); EC 2.7.7.41
6. CDP-DG(18:1(11Z)/22:5(4Z,7Z,10Z,13Z,16Z)) + Glycerol 3-phosphate => Cytidine monophosphate + PGP(18:1(11Z)/22:5(4Z,7Z,10Z,13Z,16Z)); catalysed by CDP-diacylglycerol--glycerol-3-phosphate 3-phosphatidyltransferase, mitochondrial (Pgs1); EC 2.7.8.5
7. Water + PGP(18:1(11Z)/22:5(4Z,7Z,10Z,13Z,16Z)) => PG(18:1(11Z)/22:5(4Z,7Z,10Z,13Z,16Z)) + Phosphate; catalysed by Phosphatidylglycerophosphatase and protein-tyrosine phosphatase 1 (Ptpmt1)
8. PG(18:1(11Z)/22:5(4Z,7Z,10Z,13Z,16Z)) + CDP-DG(20:4(5Z,8Z,11Z,14Z)/18:1(9Z)) => Cytidine monophosphate + CL(18:1(11Z)/22:5(4Z,7Z,10Z,13Z,16Z)/20:4(5Z,8Z,11Z,14Z)/18:1(9Z)); catalysed by Cardiolipin synthase (CMP-forming) (Crls1)

Linked pathways:
Glycolysis via Dihydroxyacetone phosphate